Shewanella_baltica_S5_bc05__testmultiplegenomes_RAST_fbamodel_SEED_model (TheMEMOLab/SalmonMicrobialGenomeAtlas_SMGA): genome-scale metabolic model of Shewanella baltica
File Shewanella_baltica_S5_bc05__testmultiplegenomes.RAST.fbamodel.sbml in the GitHub repository TheMEMOLab/SalmonMicrobialGenomeAtlas_SMGA.

The model has 1305 reactions, 1268 metabolites and 932 genes. Metabolites by compartment: cytosol_0 1064, extracellular_0 204.
The model file names no subsystems; reactions are grouped by the subsystem or pathway that their identifiers have in BiGG, VMH, KEGG or MetaCyc, so a group may be only a fragment of its pathway.

Subsystems (reactions, genes):
- Reactions with no subsystem: 302, 253
- Transport: 121, 134
- Exchange and demand reactions: 105, 0
- Purine metabolism: 72, 58
- Pyrimidine metabolism: 69, 38
- Fatty acid biosynthesis: 34, 23
- Arginine and proline metabolism: 28, 42
- Glycine, serine and threonine metabolism: 26, 33
- Porphyrin and chlorophyll metabolism: 25, 22
- Cysteine and methionine metabolism: 21, 26
- Alanine, aspartate and glutamate metabolism: 21, 37
- Valine, leucine and isoleucine degradation: 19, 18
- Phenylalanine, tyrosine and tryptophan biosynthesis: 19, 17
- Ubiquinone and other terpenoid-quinone biosynthesis: 18, 20
- Glycolysis / Gluconeogenesis: 17, 25
- Pentose phosphate pathway: 17, 16
- Lipopolysaccharide biosynthesis: 17, 18
- Histidine metabolism: 15, 14
- Fatty acid elongation: 14, 9
- Folate biosynthesis: 14, 18
- Nicotinate and nicotinamide metabolism: 13, 16
- Pantothenate and CoA biosynthesis: 13, 11
- Fatty Acid Degradation: 12, 11
- Citrate cycle (TCA cycle): 11, 11
- Valine, leucine and isoleucine biosynthesis: 11, 11
- Lysine biosynthesis: 11, 8
- Pyruvate metabolism: 10, 11
- Riboflavin metabolism: 9, 8
- Glyoxylate and dicarboxylate metabolism: 9, 20
- Propanoate metabolism: 9, 12
- Vitamin B6 metabolism: 9, 9
- One carbon pool by folate: 9, 8
- Starch and sucrose metabolism: 8, 7
- Terpenoid backbone biosynthesis: 8, 7
- Amino sugar and nucleotide sugar metabolism: 8, 12
- biotin biosynthesis I: 8, 12
- Peptidoglycan biosynthesis: 7, 6
- Thiamine metabolism: 7, 4
- Phenylalanine metabolism: 6, 14
- Glutathione metabolism: 6, 14
- Pentose and glucuronate interconversions: 6, 5
- Biotin metabolism: 6, 5
- Galactose metabolism: 6, 9
- molybdenum cofactor biosynthesis: 6, 8
- Nitrogen metabolism: 5, 4
- Methane metabolism: 5, 4
- Glycerophospholipid metabolism: 5, 5
- Streptomycin biosynthesis: 5, 10
- superpathway of chorismate metabolism: 5, 4
- Glycerolipid metabolism: 4, 7
- Carbon fixation in photosynthetic organisms: 4, 4
- Lysine degradation: 4, 3
- beta-Alanine metabolism: 4, 5
- Sulfur metabolism: 3, 6
- Benzoate degradation: 3, 5
- D-Glutamine and D-glutamate metabolism: 3, 3
- glycerol-3-phosphate to cytochrome bo oxidase electron transfer: 2, 1
- Taurine and hypotaurine metabolism: 2, 2
- Carbon fixation pathways in prokaryotes: 2, 3
- Butanoate metabolism: 2, 7
- aerobic respiration I (cytochrome c): 2, 10
- Ascorbate and aldarate metabolism: 2, 3
- Inositol phosphate metabolism: 2, 1
- Tyrosine metabolism: 2, 2
- adenosylcobalamin biosynthesis II (aerobic): 2, 1
- D-Alanine metabolism: 2, 2
- Synthesis and degradation of ketone bodies: 2, 3
- long-chain fatty acid activation: 2, 5
- thiazole biosynthesis II (aerobic bacteria): 2, 2
- bis(guanylyl molybdenum cofactor) biosynthesis: 2, 1
- (aminomethyl)phosphonate degradation: 1, 1
- superoxide radicals degradation: 1, 1
- Fructose and mannose metabolism: 1, 1
- ATP biosynthesis: 1, 9
- superpathway of methylglyoxal degradation: 1, 1
- pyruvate to cytochrome bo oxidase electron transfer: 1, 1
- pentose phosphate pathway (oxidative branch) I: 1, 1
- methanogenesis from H2 and CO2: 1, 1
- Biosynthesis of siderophore group nonribosomal peptides: 1, 2
- S-adenosyl-L-methionine cycle I: 1, 1
- superpathway of (Kdo)2-lipid A biosynthesis: 1, 1
- sporopollenin precursors biosynthesis: 1, 1
- Cyanoamino acid metabolism: 1, 2
- L-lysine biosynthesis I: 1, 1
- superpathway of phospholipid biosynthesis I (bacteria): 1, 1
- 2-deoxy-D-glucose 6-phosphate degradation: 1, 1
- rubber biosynthesis: 1, 1
- Lipid A-core biosynthesis (E. coli K-12): 1, 1
- glycerol degradation V: 1, 1
- formaldehyde oxidation II (glutathione-dependent): 1, 1
- heterolactic fermentation: 1, 1
- Geraniol degradation: 1, 1
- Biosynthesis of unsaturated fatty acids: 1, 1
- Tryptophan metabolism: 1, 0
- ophiobolin F biosynthesis: 1, 1
- Selenocompound metabolism: 1, 1
- L-valine degradation I: 1, 1
- Aminobenzoate degradation: 1, 5
- superpathway of histidine, purine, and pyrimidine biosynthesis: 1, 1
- 9-decynoate biosynthesis: 1, 4
- superpathway of purine nucleotides de novo biosynthesis II: 1, 1
- thiamine diphosphate biosynthesis I (E. coli): 1, 1
- L-lysine degradation VII: 1, 0
- cytidylyl molybdenum cofactor biosynthesis: 1, 1
- prenylated FMNH2 biosynthesis: 1, 1
- biotin biosynthesis II: 1, 1
- thiazole biosynthesis I (facultative anaerobic bacteria): 1, 1
- guanylyl molybdenum cofactor biosynthesis: 1, 1
- pyruvate fermentation to acetate and lactate I: 1, 3
- bis(tungstenpterin) cofactor biosynthesis: 1, 3
- methylerythritol phosphate pathway I: 1, 1
- lipoate biosynthesis and incorporation III (Bacillus): 1, 1
- pyoverdine I biosynthesis: 1, 1
- glycogen degradation I: 1, 1
- iron reduction and absorption: 1, 0

Biomass reaction GramNegativeBiomass auto biomass: 0.241799 L-Isoleucine + 0.375389 L-Leucine + 0.00280616 Siroheme + 0.00280616 Fe2+ + 0.00280616 BIOT + 0.00280616 5-Methyltetrahydrofolate + RNA transcription + 0.00280616 Cu2+ + 0.00280616 FAD + 0.00280616 GSH + 0.00280616 UDP-N-acetylglucosamine + 0.00280616 10-Formyltetrahydrofolate + 0.0311453 Phosphatidylglycerol dioctadecanoyl + 0.00280616 Co2+ + 0.427934 L-Alanine + 0.184355 L-Proline + 0.00280616 FMN + 0.135407 GTP + Protein biosynthesis + 0.00280616 ACP + 35.5403 H2O + 0.00280616 Tetrahydrofolate + 0.285438 L-Lysine + 0.00280616 Ubiquinone-8 + 0.0148998 dCTP + 0.0148998 dGTP + 0.00280616 Putrescine + 0.0171427 TTP + 0.00280616 Calomide + 0.00280616 Mg + 0.00280616 Sulfate + DNA replication + 0.120677 L-Tyrosine + 0.219088 L-Glutamate + 0.00280616 Riboflavin + 0.00280616 NAD + 0.50987 Glycine + 0.200831 L-Asparagine + 0.00280616 Mn2+ + 40.1102 ATP + 0.0250106 Peptidoglycan polymer (n subunits) + 0.00280616 2-Demethylmenaquinone 8 + 0.00280616 Zn2+ + 0.246697 L-Arginine + 0.00280616 Pyridoxal phosphate + 0.0311453 phosphatidylethanolamine dioctadecanoyl + 0.0171427 dATP + 0.00280616 Cl- + 0.0908319 UTP + 0.0841036 CTP + 0.211073 L-Threonine + 0.00280616 K+ + 0.0250106 Bactoprenyl diphosphate + 0.00280616 S-Adenosyl-L-methionine + 0.00280616 Heme + 0.0761465 L-Cysteine + 0.200831 L-Aspartate + 0.00280616 Spermidine + 0.0250106 core oligosaccharide lipid A + 0.00280616 CoA + 0.00280616 Ca2+ + 0.352233 L-Valine + 0.179456 L-Serine + 0.00280616 TPP + 0.0472019 L-Tryptophan + 0.00280616 NADP + 0.00280616 fe3 + 0.00280616 Menaquinone 8 + 0.154519 L-Phenylalanine + 0.0792636 L-Histidine + 0.127801 L-Methionine + 0.0311453 Stearoylcardiolipin (B. subtilis) + 0.219088 L-Glutamine => 40 ADP + 39.9972 Phosphate + 0.0250106 Peptidoglycan polymer (n-1 subunits) + Biomass + 0.00280616 Dimethylbenzimidazole + 0.00280616 apo-ACP + 0.00280616 Cobinamide + 0.484603 PPi + 40 H+